One subsystem of blankName (saracardoso/Metabolic_Models), a genome-scale metabolic model of Homo sapiens: 87 reactions and 108 genes.

- 5-pp-inspP5 + H2O => H+ + myo-inositol-hexakisphosphate + Pi in the nucleus. MAR07654 (EC 2.7.4.21), encoded by IP6K2 or PPIP5K2 or IP6K3 or PPIP5K1 or IP6K1. Closed in the default model.
- 1D-myo-inositol-1,3,4,6-tetrakisphosphate + ATP => 1D-myo-inositol-1,3,4,5,6-pentakisphosphate + ADP + H+ in the nucleus. MAR08800 (EC 2.7.1.151), encoded by IPMK. Closed in the default model.
- 1D-myo-inositol-bisdiphosphate-tetrakisphosphate + 2 H2O => 1D-myo-inositol-1,3,4,5,6-pentakisphosphate + H+ + Pi + PPi in the nucleus. MAR08836 (EC 2.7.4.21), encoded by IP6K2 or PPIP5K2 or IP6K3 or PPIP5K1 or IP6K1. Closed in the default model.
- H2O + PI pool => 1,2-diacylglycerol-LD-PI pool + H+ + inositol-1-phosphate in the cytosol. MAR00663 (EC 3.1.4.11), encoded by PLCB4 or PLCH1 or PLCD4 or PLCL1 or PLCG1 or PLCB2 or PLCE1 or PLCZ1 or PLCH2 or PLCB3 or PLCL2 or PLCD3 or PLCB1 or PLCD1 or PLCG2 or PLCXD2. PMID 11509606, 7356635. Closed in the default model.
- inositol-1-phosphate => glucose-6-phosphate in the cytosol. MAR04308 (EC 5.5.1.4), encoded by ISYNA1. PMID 12941308.
- glucose-6-phosphate => 1D-myo-inositol-3-phosphate in the cytosol. MAR06572 (EC 5.5.1.4), encoded by ISYNA1.
- 1D-myo-inositol-3-phosphate + H2O => inositol + Pi in the cytosol. MAR06571 (EC 3.1.3.25), encoded by BPNT2 or IMPA1 or IMPA2.
- inositol + O2 => glucuronate + H+ + H2O in the cytosol. MAR06539 (EC 1.13.99.1), encoded by MIOX. PMID 15504367, 2226462, 6822903. Closed in the default model.
- H2O + inositol-1-phosphate => inositol + Pi in the cytosol. MAR06540 (EC 3.1.3.25), encoded by BPNT2 or IMPA1 or IMPA2. PMID 1319157, 2829849, 2906139, 2999094. Closed in the default model.
- ATP + PI pool => 1-phosphatidyl-1D-myo-inositol-3-phosphate + ADP + H+ in the cytosol. MAR06542 (EC 2.7.1.137), encoded by PIK3C3.
- 1-phosphatidyl-1D-myo-inositol-3-phosphate + H2O => PI pool + Pi in the cytosol. MAR06543 (EC 3.1.3.64), encoded by MTMR12 or MTM1. PMID 7556092. Closed in the default model.
- ATP + PI pool => 1-phosphatidyl-1D-myo-inositol-4-phosphate + ADP + H+ in the cytosol. MAR06546 (EC 2.7.1.67), encoded by PI4K2B or PI4KB or PI4K2A or PI4KA. PMID 7556092. Closed in the default model.
- 1-phosphatidyl-1D-myo-inositol-4-phosphate + H2O => PI pool + Pi in the cytosol. MAR06547 (EC 3.1.3.-), encoded by MTMR7 or PHPT1 or MTMR1 or MTMR2 or MTMR8 or TNS2 or NT5DC3 or FIG4 or PLPPR5 or NT5C or SGPP1 or CTDSPL2 or PTPRQ or MTMR6 or DUSP11 or PTPDC1 or PLPP7 or SGPP2 or MTMR14 or INPPL1 or PMPCA or INPP5F or NT5M or PLPP6 or SACM1L or MDP1. PMID 7556092. Closed in the default model.
- ATP + PI pool => 1-phosphatidyl-1D-myo-inositol-5-phosphate + ADP + H+ in the cytosol. MAR06579 (EC 2.7.1.68), encoded by PIP5K1B or PIP5K1A or PIP5KL1 or PIP5K1C. PMID 9211928, 10231032, 11493657, 10358929. Closed in the default model.
- 1-phosphatidyl-1D-myo-inositol-5-phosphate + ATP => ADP + H+ + phosphatidylinositol-4,5-bisphosphate in the cytosol. MAR06554 (EC 2.7.1.149), encoded by PIP4K2A or PIP4K2C or PIP4K2B. PMID 9356448, 7567999, 11756679, 9295334, 7567999, 11756679, 9356448, 7556092.
- H2O + phosphatidylinositol-4,5-bisphosphate => 1-phosphatidyl-1D-myo-inositol-4-phosphate + Pi in the cytosol. MAR06552 (EC 3.1.3.36), encoded by SYNJ2 or OCRL or INPP5E or SYNJ1 or INPP5B. Closed in the default model.
- 1-phosphatidyl-1D-myo-inositol-4-phosphate + ATP => 1-phosphatidyl-1D-myo-inositol-3,4-bisphosphate + ADP + H+ in the cytosol. MAR06548 (EC 2.7.1.154), encoded by (PIK3C2A and PIK3C2B) or PIK3C2G or PIK3R5. Closed in the default model.
- 1-phosphatidyl-1D-myo-inositol-3,4-bisphosphate + H2O => 1-phosphatidyl-1D-myo-inositol-3-phosphate + Pi in the cytosol. MAR06549 (EC 3.1.3.66), encoded by INPP4A or INPP4B. Closed in the default model.
- 1-phosphatidyl-1D-myo-inositol-3-phosphate + ATP => 1-phosphatidyl-myo-inositol-3,5-bisphosphate + ADP + H+ in the cytosol. MAR06544 (EC 2.7.1.150), encoded by PIKFYVE. PMID 9211928, 10231032, 11493657, 10358929.
- 1-phosphatidyl-myo-inositol-3,5-bisphosphate + H2O => 1-phosphatidyl-1D-myo-inositol-3-phosphate + Pi in the cytosol. MAR06545 (EC 3.1.3.-), encoded by MTMR7 or PHPT1 or MTMR1 or MTMR2 or MTMR8 or TNS2 or NT5DC3 or FIG4 or PLPPR5 or NT5C or SGPP1 or CTDSPL2 or PTPRQ or MTMR6 or DUSP11 or PTPDC1 or PLPP7 or SGPP2 or MTMR14 or INPPL1 or PMPCA or INPP5F or ASB12 or NT5M or PLPP6 or SACM1L or MDP1.
- 1-phosphatidyl-1D-myo-inositol-3-phosphate + ATP => 1-phosphatidyl-1D-myo-inositol-3,4-bisphosphate + ADP + H+ in the cytosol. MAR08813 (EC 2.7.1.68), encoded by PIP5K1B or PIP5K1A or PIP5KL1 or PIP5K1C. Closed in the default model.
- 1-phosphatidyl-1D-myo-inositol-3,4-bisphosphate + H2O => 1-phosphatidyl-1D-myo-inositol-4-phosphate + Pi in the cytosol. MAR06550 (EC 3.1.3.67), encoded by TPTE2 or PTEN. Closed in the default model.
- 1-phosphatidyl-1D-myo-inositol-4-phosphate + ATP => ADP + H+ + phosphatidylinositol-4,5-bisphosphate in the cytosol. MAR06551 (EC 2.7.1.68), encoded by PIP5K1B or PIP5K1A or PIP5KL1 or PIP5K1C. Closed in the default model.
- H2O + phosphatidylinositol-4,5-bisphosphate => 1-phosphatidyl-1D-myo-inositol-5-phosphate + Pi in the cytosol. MAR06553 (EC 3.1.3.78), encoded by PIP4P2 or PIP4P1. Closed in the default model.
- 1-phosphatidyl-1D-myo-inositol-5-phosphate + H2O => PI pool + Pi in the cytosol. MAR06583 (EC 3.1.3.67), encoded by TPTE2 or PTEN. PMID 7556092, 9367831. Closed in the default model.
- 1-phosphatidyl-1D-myo-inositol-5-phosphate + ATP => 1-phosphatidyl-myo-inositol-3,5-bisphosphate + ADP + H+ in the cytosol. MAR06587 (EC 2.7.1.137), encoded by PIK3C3. PMID 9211928, 9043658, 11493657, 10358929.
- 1-phosphatidyl-1D-myo-inositol-5-phosphate + ATP => ADP + H+ + phosphatidylinositol-3,5-bisphosphate in the cytosol. MAR08824 (EC 2.7.1.137), encoded by PIK3C3.
- H2O + phosphatidylinositol-3,5-bisphosphate => 1-phosphatidyl-1D-myo-inositol-5-phosphate + Pi in the cytosol. MAR06591 (EC 3.1.3.-), encoded by MTMR7 or PHPT1 or MTMR1 or MTMR2 or MTMR8 or TNS2 or NT5DC3 or FIG4 or PLPPR5 or NT5C or SGPP1 or CTDSPL2 or PTPRQ or MTMR6 or DUSP11 or PTPDC1 or PLPP7 or SGPP2 or MTMR14 or INPPL1 or PMPCA or INPP5F or NT5M or PLPP6 or SACM1L or MDP1. PMID 7556092.
- ATP + phosphatidylinositol-3,5-bisphosphate => ADP + H+ + phosphatidylinositol-3,4,5-trisphosphate in the cytosol. MAR06595 (EC 2.7.1.68), encoded by PIP5K1B or PIP5K1A or PIP5KL1 or PIP5K1C. PMID 9211928, 10231032, 11493657, 10358929. Closed in the default model.
- H2O + phosphatidylinositol-3,4,5-trisphosphate => phosphatidylinositol-4,5-bisphosphate + Pi in the cytosol. MAR06556 (EC 3.1.3.67), encoded by TPTE2 or PTEN. Closed in the default model.
- ATP + phosphatidylinositol-4,5-bisphosphate => ADP + H+ + phosphatidylinositol-3,4,5-trisphosphate in the cytosol. MAR06555 (EC 2.7.1.153), encoded by (PIK3CA and PIK3R1) or PIK3CB or PIK3R2 or PIK3CG or PIK3R3 or HCST or PIK3R5 or PIK3CD or PIK3R6. Closed in the default model.
- H2O + phosphatidylinositol-3,4,5-trisphosphate => 1-phosphatidyl-1D-myo-inositol-3,4-bisphosphate + Pi in the cytosol. MAR06557 (EC 3.1.3.-), encoded by MTMR7 or PHPT1 or MTMR1 or MTMR2 or MTMR8 or TNS2 or NT5DC3 or FIG4 or PLPPR5 or NT5C or SGPP1 or CTDSPL2 or PTPRQ or MTMR6 or DUSP11 or PTPDC1 or PLPP7 or SGPP2 or MTMR14 or INPPL1 or PMPCA or INPP5F or ASB12 or NT5M or PLPP6 or SACM1L or MDP1. PMID 7556092. Closed in the default model.
- 1-phosphatidyl-1D-myo-inositol-3,4-bisphosphate + ATP => ADP + H+ + phosphatidylinositol-3,4,5-trisphosphate in the cytosol. MAR06592 (EC 2.7.1.68), encoded by PIP5K1B or PIP5K1A or PIP5KL1 or PIP5K1C. PMID 9211928, 10231032, 11493657, 10358929. Closed in the default model.
- H2O + phosphatidylinositol-3,4,5-trisphosphate => phosphatidylinositol-3,5-bisphosphate + Pi in the cytosol. MAR06558 (EC 3.1.3.67), encoded by TPTE2 or PTEN. PMID 7556092. Closed in the default model.
- H2O + phosphatidylinositol-4,5-bisphosphate => 1,2-diacylglycerol-LD-PI pool + D-myo-inositol-1,4,5-trisphosphate + H+ in the cytosol. MAR06559 (EC 3.1.4.11), encoded by PLCB4 or PLCH1 or PLCD4 or PLCL1 or PLCG1 or PLCB2 or PLCE1 or PLCZ1 or PLCH2 or PLCB3 or PLCL2 or PLCD3 or PLCB1 or PLCD1 or PLCG2 or PLCXD2.
- D-myo-inositol-1,4,5-trisphosphate + H2O => 1D-myo-inositol-1,4-bisphosphate + Pi in the cytosol. MAR06560 (EC 3.1.3.56), encoded by INPP5A or INPP5K or INPP5J. Closed in the default model.
- 1D-myo-inositol-1,4-bisphosphate + H2O => 1D-myo-inositol-4-phosphate + Pi in the cytosol. MAR06561 (EC 3.1.3.57), encoded by INPP1. Closed in the default model.
- 1D-myo-inositol-4-phosphate + H2O => inositol + Pi in the cytosol. MAR06562 (EC 3.1.3.25), encoded by BPNT2 or IMPA1 or IMPA2. Closed in the default model.
- 1D-myo-inositol-1,4-bisphosphate + H2O => inositol-1-phosphate + Pi in the cytosol. MAR08806, no gene assigned. Closed in the default model.
- ATP + D-myo-inositol-1,4,5-trisphosphate => 1D-myo-inositol-1,3,4,5-tetrakisphosphate + ADP + H+ in the cytosol. MAR06563 (EC 2.7.1.127), encoded by ITPKC or ITPKA or ITPKB.
- 1D-myo-inositol-1,3,4,5-tetrakisphosphate + H2O => D-myo-inositol-1,4,5-trisphosphate + Pi in the cytosol. MAR06564 (EC 3.1.3.62), encoded by MINPP1. Closed in the default model.
- ATP + D-myo-inositol-1,4,5-trisphosphate => 1D-myo-inositol-1,4,5,6-tetrakisphosphate + ADP + H+ in the cytosol. MAR06573 (EC 2.7.1.151), encoded by IPMK. Closed in the default model.
- 1D-myo-inositol-1,4,5,6-tetrakisphosphate + ATP => 1D-myo-inositol-1,3,4,5,6-pentakisphosphate + ADP + H+ in the cytosol. MAR06574 (EC 2.7.1.151), encoded by IPMK. Closed in the default model.
- 1D-myo-inositol-1,3,4,5,6-pentakisphosphate + ATP => ADP + H+ + myo-inositol-hexakisphosphate in the cytosol. MAR06576 (EC 2.7.1.158), encoded by IPPK. Closed in the default model.
- ATP + myo-inositol-hexakisphosphate => 5-pp-inspP5 + ADP in the cytosol. MAR07652 (EC 2.7.4.21), encoded by IP6K2 or PPIP5K2 or IP6K3 or PPIP5K1 or IP6K1. Closed in the default model.
- 5-pp-inspP5 + H2O => H+ + myo-inositol-hexakisphosphate + Pi in the cytosol. MAR07655 (EC 3.6.1.52), encoded by NUDT10 or NUDT4 or NUDT11 or NUDT3. Closed in the default model.
- 5-pp-inspP5 + ATP => 1D-myo-inositol-bisdiphosphate-tetrakisphosphate + ADP in the cytosol. MAR07656 (EC 2.7.4.24), encoded by PPIP5K2 or PPIP5K1. Closed in the default model.
- 1D-myo-inositol-bisdiphosphate-tetrakisphosphate + 2 H2O => 1D-myo-inositol-1,3,4,5,6-pentakisphosphate + H+ + Pi + PPi in the cytosol. MAR08835 (EC 2.7.4.21), encoded by IP6K2 or PPIP5K2 or IP6K3 or PPIP5K1 or IP6K1. Closed in the default model.
- 1D-myo-inositol-1,3,4,5,6-pentakisphosphate + H2O => 1D-myo-inositol-1,4,5,6-tetrakisphosphate + Pi in the cytosol. MAR10067, encoded by IPMK. Closed in the default model.
- 1D-myo-inositol-1,4,5,6-tetrakisphosphate + H2O => D-myo-inositol-1,4,5-trisphosphate + Pi in the cytosol. MAR10068, no gene assigned. Closed in the default model.
- 1D-myo-inositol-1,3,4,5-tetrakisphosphate + H2O => 1D-myo-inositol-1,3,4-trisphosphate + Pi in the cytosol. MAR06565 (EC 3.1.3.56, 3.1.3.86), encoded by INPP5A or INPP5K or INPP5D or INPP5J.
- 1D-myo-inositol-1,3,4-trisphosphate + ATP => 1D-myo-inositol-1,3,4,5-tetrakisphosphate + ADP + H+ in the cytosol. MAR06566 (EC 2.7.1.159), encoded by ITPK1. Closed in the default model.
- 1D-myo-inositol-1,3,4-trisphosphate + ATP => 1D-myo-inositol-1,3,4,6-tetrakisphosphate + ADP + H+ in the cytosol. MAR06567 (EC 2.7.1.159), encoded by ITPK1. Closed in the default model.
- 1D-myo-inositol-1,3,4,6-tetrakisphosphate + ATP => 1D-myo-inositol-1,3,4,5,6-pentakisphosphate + ADP + H+ in the cytosol. MAR06568 (EC 2.7.1.140), encoded by IPMK. Closed in the default model.
- 1D-myo-inositol-1,3,4-trisphosphate + H2O => 1D-myo-inositol-3,4-bisphosphate + Pi in the cytosol. MAR06569 (EC 3.1.3.57), encoded by INPP1. Closed in the default model.
- 1D-myo-inositol-3,4-bisphosphate + H2O => 1D-myo-inositol-3-phosphate + Pi in the cytosol. MAR06570 (EC 3.1.3.66), encoded by INPP4A or INPP4B. Closed in the default model.
- 1D-myo-inositol-1,3,4-trisphosphate + H2O => inositol-1,3-bisphosphate + Pi in the cytosol. MAR08801, no gene assigned.
- H2O + inositol-1,3-bisphosphate => inositol-1-phosphate + Pi in the cytosol. MAR08802, encoded by MTM1.
- 1-phosphatidyl-1D-myo-inositol-4-phosphate + H2O => 1,2-diacylglycerol-LD-PI pool + 1D-myo-inositol-1,4-bisphosphate + H+ in the cytosol. MAR08822 (EC 3.1.4.11), encoded by PLCB4 or PLCH1 or PLCD4 or PLCL1 or PLCG1 or PLCB2 or PLCE1 or PLCZ1 or PLCH2 or PLCB3 or PLCL2 or PLCD3 or PLCB1 or PLCD1 or PLCG2 or PLCXD2. Closed in the default model.
- 1-phosphatidyl-1D-myo-inositol-3-phosphate + ATP => ADP + H+ + phosphatidylinositol-3,5-bisphosphate in the cytosol. MAR08815 (EC 2.7.1.68), encoded by PIP5K1B or PIP5K1A or PIP5KL1 or PIP5K1C.
- ATP + PI pool => 1-phosphatidyl-1D-myo-inositol-5-phosphate + ADP + H+ in the Golgi apparatus. MAR06580 (EC 2.7.1.68), encoded by PIP5K1B or PIP5K1A or PIP5KL1 or PIP5K1C. PMID 9211928, 10231032, 11493657, 10358929. Closed in the default model.
- 1-phosphatidyl-1D-myo-inositol-5-phosphate + H2O => PI pool + Pi in the Golgi apparatus. MAR06584 (EC 3.1.3.67), encoded by TPTE2 or PTEN. PMID 7556092, 9367831. Closed in the default model.
- ATP + PI pool => 1-phosphatidyl-1D-myo-inositol-5-phosphate + ADP + H+ in the endoplasmic reticulum. MAR06581 (EC 2.7.1.68), encoded by PIP5K1B or PIP5K1A or PIP5KL1 or PIP5K1C. PMID 9211928, 10231032, 11493657, 10358929. Closed in the default model.
- 1-phosphatidyl-1D-myo-inositol-5-phosphate + H2O => PI pool + Pi in the endoplasmic reticulum. MAR06585 (EC 3.1.3.67), encoded by TPTE2 or PTEN. PMID 7556092, 9367831. Closed in the default model.
- 1D-myo-inositol-1,3,4,5-tetrakisphosphate + ATP => 1D-myo-inositol-1,3,4,5,6-pentakisphosphate + ADP + H+ in the nucleus. MAR08799 (EC 2.7.1.151), encoded by IPMK. Closed in the default model.
- 1D-myo-inositol-1,4,5,6-tetrakisphosphate + ATP => 1D-myo-inositol-1,3,4,5,6-pentakisphosphate + ADP + H+ in the nucleus. MAR08803 (EC 2.7.1.151), encoded by IPMK. Closed in the default model.
- ATP + D-myo-inositol-1,4,5-trisphosphate => 1D-myo-inositol-1,4,5,6-tetrakisphosphate + ADP + H+ in the nucleus. MAR08804 (EC 2.7.1.151), encoded by IPMK. Closed in the default model.
- ATP + D-myo-inositol-1,4,5-trisphosphate => 1D-myo-inositol-1,3,4,5-tetrakisphosphate + ADP + H+ in the nucleus. MAR08805 (EC 2.7.1.151), encoded by IPMK. Closed in the default model.
- H2O + phosphatidylinositol-3,4,5-trisphosphate => phosphatidylinositol-4,5-bisphosphate + Pi in the nucleus. MAR08807 (EC 3.1.3.67), encoded by PTEN.
- ATP + phosphatidylinositol-4,5-bisphosphate => ADP + H+ + phosphatidylinositol-3,4,5-trisphosphate in the nucleus. MAR08816, encoded by PIK3CB or PIK3CG or PIK3CA or PIK3CD.
- H2O + phosphatidylinositol-3,4,5-trisphosphate => 1-phosphatidyl-1D-myo-inositol-3,4-bisphosphate + Pi in the nucleus. MAR08808, encoded by INPPL1 or INPP5D. Closed in the default model.
- 1-phosphatidyl-1D-myo-inositol-3,4-bisphosphate + H2O => 1-phosphatidyl-1D-myo-inositol-4-phosphate + Pi in the nucleus. MAR08809, encoded by MTM1.
- 1-phosphatidyl-1D-myo-inositol-4-phosphate + ATP => 1-phosphatidyl-1D-myo-inositol-3,4-bisphosphate + ADP + H+ in the nucleus. MAR08819, encoded by (PIK3C2A and PIK3C2B) or PIK3C2G.
- 1-phosphatidyl-1D-myo-inositol-3,4-bisphosphate + H2O => 1-phosphatidyl-1D-myo-inositol-3-phosphate + Pi in the nucleus. MAR08810, encoded by INPP4A or INPP4B. Closed in the default model.
- 1-phosphatidyl-1D-myo-inositol-3-phosphate + H2O => PI pool + Pi in the nucleus. MAR08812, encoded by MTM1.
- ATP + PI pool => 1-phosphatidyl-1D-myo-inositol-3-phosphate + ADP + H+ in the nucleus. MAR08829, encoded by PIK3C3.
- 1-phosphatidyl-1D-myo-inositol-3-phosphate + ATP => 1-phosphatidyl-1D-myo-inositol-3,4-bisphosphate + ADP + H+ in the nucleus. MAR08814, encoded by PIP5K1B or PIP5K1A or PIP5KL1 or PIP5K1C. Closed in the default model.
- 1-phosphatidyl-1D-myo-inositol-3,4-bisphosphate + ATP => ADP + H+ + phosphatidylinositol-3,4,5-trisphosphate in the nucleus. MAR08811, encoded by PIP5K1B or PIP5K1A or PIP5KL1 or PIP5K1C. Closed in the default model.
- ATP + PI pool => 1-phosphatidyl-1D-myo-inositol-4-phosphate + ADP + H+ in the nucleus. MAR08830, encoded by PI4K2B or PI4KB or PI4K2A or PI4KA. Closed in the default model.
- 1-phosphatidyl-1D-myo-inositol-4-phosphate + H2O => PI pool + Pi in the nucleus. MAR08820, no gene assigned. Closed in the default model.
- ATP + PI pool => 1-phosphatidyl-1D-myo-inositol-5-phosphate + ADP + H+ in the nucleus. MAR08831, encoded by PIP5K1B or PIP5K1A or PIP5KL1 or PIP5K1C. Closed in the default model.
- 1-phosphatidyl-1D-myo-inositol-5-phosphate + ATP => ADP + H+ + phosphatidylinositol-4,5-bisphosphate in the nucleus. MAR08826, encoded by PIP4K2A or PIP4K2C or PIP4K2B. Closed in the default model.
- H2O + phosphatidylinositol-4,5-bisphosphate => 1-phosphatidyl-1D-myo-inositol-4-phosphate + Pi in the nucleus. MAR08817, encoded by SYNJ2 or OCRL or INPP5E or SYNJ1 or INPP5B. Closed in the default model.
- 1-phosphatidyl-1D-myo-inositol-4-phosphate + ATP => ADP + H+ + phosphatidylinositol-4,5-bisphosphate in the nucleus. MAR08821, encoded by PIP5K1B or PIP5K1A or PIP5KL1 or PIP5K1C. Closed in the default model.
- H2O + phosphatidylinositol-4,5-bisphosphate => D-myo-inositol-1,4,5-trisphosphate + H+ + 1,2-diacylglycerol-LD-PI pool in the nucleus. MAR08818 (EC 3.1.4.11), encoded by PLCB4 or PLCD4 or PLCG1 or PLCB2 or PLCE1 or PLCZ1 or PLCB3 or PLCD3 or PLCB1 or PLCD1 or PLCG2. Closed in the default model.
- 1-phosphatidyl-1D-myo-inositol-4-phosphate + H2O => 1D-myo-inositol-1,4-bisphosphate + H+ + 1,2-diacylglycerol-LD-PI pool in the nucleus. MAR08823 (EC 3.1.4.11), encoded by PLCB1. Closed in the default model.
- H2O + PI pool => H+ + inositol-1-phosphate + 1,2-diacylglycerol-LD-PI pool in the nucleus. MAR08833 (EC 3.1.4.11), encoded by PLCB1. Closed in the default model.

Genes: PLCB4, PLCH1, PLCD4, PLCL1, PLCG1, PLCB2, PLCE1, PLCZ1, PLCH2, PLCB3, PLCL2, PLCD3, PLCB1, PLCD1, PLCG2, PLCXD2, ISYNA1, MIOX, BPNT2, IMPA1, IMPA2, PIK3C3, MTMR12, MTM1, PIKFYVE, MTMR7, PHPT1, MTMR1, MTMR2, MTMR8, TNS2, NT5DC3, FIG4, PLPPR5, NT5C, SGPP1, CTDSPL2, PTPRQ, MTMR6, DUSP11, PTPDC1, PLPP7, SGPP2, MTMR14, INPPL1, PMPCA, INPP5F, ASB12, NT5M, PLPP6, SACM1L, MDP1, PI4K2B, PI4KB, PI4K2A, PI4KA, PIK3C2A, PIK3C2B, PIK3C2G, PIK3R5, INPP4A, INPP4B, TPTE2, PTEN, PIP5K1B, PIP5K1A, PIP5KL1, PIP5K1C, SYNJ2, OCRL, INPP5E, SYNJ1, INPP5B, PIP4P2, PIP4P1, PIP4K2A, PIP4K2C, PIP4K2B, PIK3CA, PIK3R1, PIK3CB, PIK3R2, PIK3CG, PIK3R3, HCST, PIK3CD, PIK3R6, INPP5A, INPP5K, INPP5J, INPP1, ITPKC, ITPKA, ITPKB, MINPP1, INPP5D, ITPK1, IPMK, IPPK, IP6K2, PPIP5K2, IP6K3, PPIP5K1, IP6K1, NUDT10, NUDT4, NUDT11, NUDT3

Subsystem: Inositol phosphate metabolism